AGORA2 Erysipelotrichaceae bacterium I46: Cell wall biosynthesis
Organism: Erysipelotrichaceae bacterium I46
38 reactions and 25 genes.

1. CDP-glycerol polyglycerophosphate glycerophosphotransferase (CDPGLYCGPT)
   N-Acetyl-beta-D-mannosaminyl-1,4-N-acetyl-D- glucosaminyldiphosphoundecaprenol + 45 CDPglycerol <=> 45 CMP + 45 H+ + Prenol-45n teichoic acid  (cytosol)
   MetaNetX MNXR28650

2. D-alanine-polyphosphoribitol ligase (ALAPGPL)
   45 D-alanine + 45 ATP + Prenol-45n teichoic acid => 45 AMP + 45 H2O + 45 Diphosphate + Prenol-45n teichoic acid-alanine substituted  (cytosol)
   MetaNetX MNXR28649

3. Teichoic acid D-alanine substituted export (TECAAE)
   Peptidoglycan polymer (n-1 subunits) + Prenol-45n teichoic acid-alanine substituted <=> glycerol teichoic acid (n=45), linked, D-ala substituted + Undecaprenyl phosphate  (cytosol)
   Genes: A4V01_RS21250 and (A4V01_RS21245 or A4V01_RS14310)
   MetaNetX MNXR28654

4. UDP-N-acetylglucosamine:undecaprenylphosphate N-acetylglucosamine -1-phosphate transferase (ACGAMT), EC 2.7.8.33
   UDP-N-acetyl-alpha-D-glucosamine(2-) + Undecaprenyl phosphate => UMP + Undecaprenyl diphospho N-acetyl-glucosamine  (cytosol)
   Genes: A4V01_RS00310
   MetaNetX MNXR81467

5. Minor teichoic acid synthesis (n=30) (TECA4S)
   H2O + 30 UDP-N-acetyl-D-galactosamine(2-) + 30 UDPglucose <=> minor teichoic acid (acetylgalactosamine glucose phosphate, n=30) + 30 UDP + 30 UMP  (cytosol)
   MetaNetX MNXR84311

6. phospho-N-acetylmuramoyl-pentapeptide-transferase (gamma-glutamate) (PAPPT2), EC 2.7.8.13
   UDP-N-acetylmuramoyl-L-alanyl-gamma-D-glutamyl-L-lysyl-D-alanyl-D-alanine + Undecaprenyl phosphate => Undecaprenyl-diphospho-N-acetylmuramoyl-L-alanyl-gamma-D-glutamyl-L-lysyl-D-alanyl-D-alanine + UMP  (cytosol)
   Genes: A4V01_RS16270
   MetaNetX MNXR55822

7. UDP-N-acetylglucosamine-N-acetylmuramyl-(pentapeptide)pyrophosphoryl-undecaprenol N-acetylglucosamine transferase (UAGPT2), EC 2.4.1.227
   Undecaprenyl-diphospho-N-acetylmuramoyl-L-alanyl-gamma-D-glutamyl-L-lysyl-D-alanyl-D-alanine + UDP-N-acetyl-alpha-D-glucosamine(2-) => H+ + Undecaprenyl-diphospho-N-acetylmuramoyl-(N-acetylglucosamine)-L-alanyl-gamma-D-glutamyl-L-lysyl-D-alanyl-D-alanine + UDP  (cytosol)
   Genes: A4V01_RS15420
   MetaNetX MNXR55984

8. glutamine synthetase (uaaGgla) (GLNSP2), EC 6.3.1.2
   ATP + Ammonium + Undecaprenyl-diphospho-N-acetylmuramoyl-(N-acetylglucosamine)-L-alanyl-gamma-D-glutamyl-L-lysyl-D-alanyl-D-alanine => ADP + H+ + phosphate + Undecaprenyl-diphospho-N-acetylmuramoyl-(N-acetylglucosamine)-L-alanyl-D-isoglutaminyl-L-lysyl-D-alanyl-D-alanine  (cytosol)
   Genes: A4V01_RS12495 or A4V01_RS11520
   MetaNetX MNXR83020

9. phospho-N-acetylmuramoyl-pentapeptide-transferase (meso-2,6-diaminopimelate) (PAPPT3), EC 2.7.8.13
   Undecaprenyl phosphate + UDP-N-acetylmuramoyl-L-alanyl-D-glutamyl-meso-2,6-diaminopimeloyl-D-alanyl-D-alanine => Undecaprenyl-diphospho-N-acetylmuramoyl-L-alanyl-D-glutamyl-meso-2,6-diaminopimeloyl-D-alanyl-D-alanine + UMP  (cytosol)
   Genes: A4V01_RS16270
   MetaNetX MNXR4101

10. UDP-N-acetylglucosamine-N-acetylmuramyl-(pentapeptide)pyrophosphoryl-undecaprenol N-acetylglucosamine transferase (UAGPT3), EC 2.4.1.227
   UDP-N-acetyl-alpha-D-glucosamine(2-) + Undecaprenyl-diphospho-N-acetylmuramoyl-L-alanyl-D-glutamyl-meso-2,6-diaminopimeloyl-D-alanyl-D-alanine => H+ + Undecaprenyl-diphospho-N-acetylmuramoyl-(N-acetylglucosamine)-L-ala-D-glu-meso-2,6-diaminopimeloyl-D-ala-D-ala + UDP  (cytosol)
   Genes: A4V01_RS15420
   MetaNetX MNXR55985

11. glutamine synthetase (uaagmda) (GLNSP3), EC 6.3.1.2
   ATP + Ammonium + Undecaprenyl-diphospho-N-acetylmuramoyl-(N-acetylglucosamine)-L-ala-D-glu-meso-2,6-diaminopimeloyl-D-ala-D-ala => ADP + H+ + phosphate + Undecaprenyl-diphospho-N-acetylmuramoyl-(N-acetylglucosamine)-L-alanyl-D-glutaminyl-meso-2,6-diaminopimeloyl-D-alanyl-D-alanine  (cytosol)
   Genes: A4V01_RS11520 or A4V01_RS12495
   MetaNetX MNXR83021

12. Peptidoglycan subunit synthesis (PEPGLY)
   Peptidoglycan polymer (n-1 subunits) + H+ + Undecaprenyl-diphospho-N-acetylmuramoyl-(N-acetylglucosamine)-L-ala-D-glu-meso-2,6-diaminopimeloyl-D-ala-D-ala => Peptidoglycan polymer (n subunits) + CO2 + Undecaprenyl diphosphate  (cytosol)
   Genes: A4V01_RS11675 or A4V01_RS14700 or A4V01_RS11665 or A4V01_RS03260
   MetaNetX MNXR67415

13. undecaprenyl-diphosphatase (UDCPDP), EC 3.6.1.27
   H2O + Undecaprenyl diphosphate => H+ + phosphate + Undecaprenyl phosphate  (cytosol)
   Genes: A4V01_RS18795 or A4V01_RS16260
   MetaNetX MNXR55989

14. Teichoic acid glucose substituted export (TECAGE)
   Peptidoglycan polymer (n-1 subunits) + Prenol-45n teichoic acid-glucose substituted <=> glycerol teichoic acid (n=45), linked, glucose substituted + Undecaprenyl phosphate  (cytosol)
   Genes: (A4V01_RS21245 or A4V01_RS14310) and A4V01_RS21250
   MetaNetX MNXR28653

15. Teichoic acid unsubstituted export (TECAUE)
   Peptidoglycan polymer (n-1 subunits) + Prenol-45n teichoic acid <=> glycerol teichoic acid (n=45), linked, unsubstituted + Undecaprenyl phosphate  (cytosol)
   Genes: (A4V01_RS14310 or A4V01_RS21245) and A4V01_RS21250
   MetaNetX MNXR28652

16. Polyglycerol-phosphate alpha-glucosyltransferase (PGPGT)
   Prenol-45n teichoic acid + 45 UDPglucose <=> 45 H+ + Prenol-45n teichoic acid-glucose substituted + 45 UDP  (cytosol)
   MetaNetX MNXR80491

17. glucosamine-1-phosphate N-acetyltransferase (G1PACT), EC 2.3.1.157
   Acetyl-CoA + D-Glucosamine 1-phosphate => N-Acetyl-D-glucosamine 1-phosphate + CoA + H+  (cytosol)
   Genes: A4V01_RS02425 and A4V01_RS02425
   MetaNetX MNXR2417

18. glutamine synthetase (uaaAgld) (GLNSP1), EC 6.3.1.2
   ATP + Ammonium + Undecaprenyl-diphospho-N-acetylmuramoyl-(N-acetylglucosamine)-L-alanyl-D-glutamyl-L-lysyl-D-alanyl-D-alanine => ADP + H+ + phosphate + Undecaprenyl-diphospho-N-acetylmuramoyl-(N-acetylglucosamine)-L-alanyl-D-glutaminyl-L-lysyl-D-alanyl-D-alanine  (cytosol)
   Genes: A4V01_RS12495 or A4V01_RS11520
   MetaNetX MNXR83019

19. Hexadecanoyl(palmitoyl)-glycerol-3-phosphate O-acyltransferase (HDG3PACT)
   Glycerol 3-phosphate + fa6coa,Iso-C16:0 CoA Isohexadecanoyl-CoA <=> 1-hexadecanoyl-sn-glycerol 3-phosphate + CoA  (cytosol)
   Genes: unknown gene and A4V01_RS14255
   MetaNetX MNXR80496

20. phosphoglucosamine mutase (PGAMT), EC 5.4.2.10
   D-Glucosamine 1-phosphate <=> D-Glucosamine 6-phosphate  (cytosol)
   Genes: A4V01_RS18295
   MetaNetX MNXR4183

21. Stearoyl-glycerol-3-phosphate O-acyltransferase (SGAT)
   Glycerol 3-phosphate + Stearoyl-CoA (n-C18:0CoA) => 1-octadecanoyl-sn-glycerol 3-phosphate + CoA  (cytosol)
   Genes: A4V01_RS14255 and unknown gene
   MetaNetX MNXR92341

22. Tetradecanoyl-CoA(myristoyl)-glycerol-3-phosphate O-acyltransferase (TDG3PACT)
   Glycerol 3-phosphate + Tetradecanoyl-CoA (n-C14:0CoA) <=> 1-tetradecanoyl-sn-glycerol 3-phosphate + CoA  (cytosol)
   Genes: unknown gene and A4V01_RS14255
   MetaNetX MNXR28660

23. myristoyl-lipoteichoic acid synthesis (n=24), linked, N-acetylglucosamine substituted (TECA5S140), EC 2.7.8.-
   Myristoyllipoteichoic acid (n=24), linked, unsubstituted + 24 UDP-N-acetyl-alpha-D-glucosamine(2-) <=> 24 H+ + Myristoyllipoteichoic acid (n=24), linked, N-acetyl-D-glucosamine + 24 UDP  (cytosol)
   Genes: A4V01_RS00310
   MetaNetX MNXR67455

24. palmitoyl-lipoteichoic acid synthesis (n=24), linked, N-acetylglucosamine substituted (TECA5S160), EC 2.7.8.-
   Palmitoyllipoteichoic acid (n=24), linked, unsubstituted + 24 UDP-N-acetyl-alpha-D-glucosamine(2-) <=> 24 H+ + Palmitoyllipoteichoic acid (n=24), linked, N-acetyl-D-glucosamine + 24 UDP  (cytosol)
   Genes: A4V01_RS00310
   MetaNetX MNXR67454

25. stearoyl-lipoteichoic acid synthesis (n=24), linked, N-acetylglucosamine substituted (TECA5S180), EC 2.7.8.-
   Stearoyllipoteichoic acid (n=24), linked, unsubstituted + 24 UDP-N-acetyl-alpha-D-glucosamine(2-) <=> 24 H+ + Stearoyllipoteichoic acid (n=24), linked, N-acetyl-D-glucosamine + 24 UDP  (cytosol)
   Genes: A4V01_RS00310
   MetaNetX MNXR67456

26. anteisopentadecanoyl-lipoteichoic acid synthesis (n=24), linked, N-acetylglucosamine substituted (TECA5SAI15), EC 2.7.8.-
   Anteisopentadecanoyllipoteichoic acid (n=24), linked, unsubstituted + 24 UDP-N-acetyl-alpha-D-glucosamine(2-) <=> Anteisopentadecanoyllipoteichoic acid (n=24), linked, N-acetyl-D-glucosamine + 24 H+ + 24 UDP  (cytosol)
   Genes: A4V01_RS00310
   MetaNetX MNXR67461

27. anteisoheptadecanoyl-lipoteichoic acid synthesis (n=24), linked, N-acetylglucosamine substituted (TECA5SAI17), EC 2.7.8.-
   Anteisoheptadecanoyllipoteichoic acid (n=24), linked, unsubstituted + 24 UDP-N-acetyl-alpha-D-glucosamine(2-) <=> Anteisoheptadecanoyllipoteichoic acid (n=24), linked, N-acetyl-D-glucosamine + 24 H+ + 24 UDP  (cytosol)
   Genes: A4V01_RS00310
   MetaNetX MNXR67458

28. isotetradecanoyl-lipoteichoic acid synthesis (n=24), linked, N-acetylglucosamine substituted (TECA5SI14), EC 2.7.8.-
   Isotetradecanoyllipoteichoic acid (n=24), linked, unsubstituted + 24 UDP-N-acetyl-alpha-D-glucosamine(2-) <=> 24 H+ + Isotetradecanoyllipoteichoic acid (n=24), linked, N-acetyl-D-glucosamine + 24 UDP  (cytosol)
   Genes: A4V01_RS00310
   MetaNetX MNXR67459

29. isopentadecanoyl-lipoteichoic acid synthesis (n=24), linked, N-acetylglucosamine substituted (TECA5SI15), EC 2.7.8.-
   Isopentadecanoyllipoteichoic acid (n=24), linked, unsubstituted + 24 UDP-N-acetyl-alpha-D-glucosamine(2-) <=> 24 H+ + Isopentadecanoyllipoteichoic acid (n=24), linked, N-acetyl-D-glucosamine + 24 UDP  (cytosol)
   Genes: A4V01_RS00310
   MetaNetX MNXR67460

30. isohexadecanoyl-lipoteichoic acid synthesis (n=24), linked, N-acetylglucosamine substituted (TECA5SI16), EC 2.7.8.-
   Isohexadecanoyllipoteichoic acid (n=24), linked, unsubstituted + 24 UDP-N-acetyl-alpha-D-glucosamine(2-) <=> 24 H+ + Isohexadecanoyllipoteichoic acid (n=24), linked, N-acetyl-D-glucosamine + 24 UDP  (cytosol)
   Genes: A4V01_RS00310
   MetaNetX MNXR67462

31. isoheptadecanoyl-lipoteichoic acid synthesis (n=24), linked, N-acetylglucosamine substituted (TECA5SI17), EC 2.7.8.-
   Isoheptadecanoyllipoteichoic acid (n=24), linked, unsubstituted + 24 UDP-N-acetyl-alpha-D-glucosamine(2-) <=> 24 H+ + Isoheptadecanoyllipoteichoic acid (n=24), linked, N-acetyl-D-glucosamine + 24 UDP  (cytosol)
   Genes: A4V01_RS00310
   MetaNetX MNXR67457

32. UDP-N-acetylenolpyruvoylglucosamine reductase (UAPGR), EC 1.1.1.158
   H+ + NADPH + UDP-N-acetyl-3-O-(1-carboxyvinyl)-D-glucosamine => NADP+ + UDP-N-acetylmuramate  (cytosol)
   Genes: A4V01_RS15415 or A4V01_RS14980
   MetaNetX MNXR55988

33. UDP-N-acetylmuramoyl-L-alanine synthetase (UAMAS), EC 6.3.2.8
   L-alanine + ATP + UDP-N-acetylmuramate => ADP + H+ + phosphate + UDP-N-acetylmuramoyl-L-alanine  (cytosol)
   Genes: A4V01_RS12070
   MetaNetX MNXR55986

34. UDP-N-acetylmuramoyl-L-alanyl-D-glutamate synthetase (UAMAGS), EC 6.3.2.9
   ATP + D-Glutamate + UDP-N-acetylmuramoyl-L-alanine => ADP + H+ + phosphate + UDP-N-acetylmuramoyl-L-alanyl-D-glutamate  (cytosol)
   Genes: A4V01_RS16265
   MetaNetX MNXR5205

35. UDP-N-acetylmuramoyl-L-alanyl-D-glutamyl-meso-2,6-diaminopimelate synthetase (UAAGDS), EC 6.3.2.13
   meso-2,6-Diaminoheptanedioate + ATP + UDP-N-acetylmuramoyl-L-alanyl-D-glutamate => ADP + H+ + phosphate + UDP-N-acetylmuramoyl-L-alanyl-D-gamma-glutamyl-meso-2,6-diaminopimelate  (cytosol)
   Genes: A4V01_RS16275 or A4V01_RS14120
   MetaNetX MNXR5186

36. UDP-N-acetylmuramoyl-L-alanyl-D-glutamyl-meso-2,6-diaminopimeloyl-D-alanyl-D-alanine synthetase (UGMDDS), EC 6.3.2.15
   D-Alanyl-D-alanine + ATP + UDP-N-acetylmuramoyl-L-alanyl-D-gamma-glutamyl-meso-2,6-diaminopimelate => ADP + H+ + phosphate + UDP-N-acetylmuramoyl-L-alanyl-D-glutamyl-meso-2,6-diaminopimeloyl-D-alanyl-D-alanine  (cytosol)
   MetaNetX MNXR5251

37. Undecaprenyl diphosphate synthase (UDCPDPS), EC 2.5.1.31
   Farnesyl diphosphate + 8 Isopentenyl diphosphate => 8 Diphosphate + Undecaprenyl diphosphate  (cytosol)
   Genes: A4V01_RS11950
   MetaNetX MNXR55990

38. URFGTT, EC 2.1.1.-
   2-Octaprenyl-6-methoxy-1,4-benzoquinone + S-Adenosyl-L-methionine => 2-Octaprenyl-3-methyl-6-methoxy-1,4-benzoquinone + S-Adenosyl-L-homocysteine + H+  (cytosol)
   Genes: A4V01_RS20720
   MetaNetX MNXR56039

Genes: A4V01_RS00310, A4V01_RS02425, A4V01_RS12495, A4V01_RS11520, A4V01_RS14255, A4V01_RS16270, A4V01_RS11675, A4V01_RS14700, A4V01_RS11665, A4V01_RS03260, A4V01_RS18295, A4V01_RS21250, A4V01_RS21245, A4V01_RS14310, A4V01_RS16275, A4V01_RS14120, A4V01_RS15420, A4V01_RS16265, A4V01_RS12070, A4V01_RS15415, A4V01_RS14980, A4V01_RS18795, A4V01_RS16260, A4V01_RS11950, A4V01_RS20720